Galactose metabolism in Mediterraneibacter massiliensis
Subsystem of 1720300.0 (lanl/friendlyNets), a genome-scale metabolic model of Mediterraneibacter massiliensis. It holds 10 reactions and 12 genes.
The model file names no subsystems; reactions are grouped by the subsystem or pathway that their identifiers have in BiGG, VMH, KEGG or MetaCyc, so a group may be only a fragment of its pathway.

reaction | equation | compartment | EC | gene rule | PMID
rxn02314_c0: ATP:D-tagatose-6-phosphate 1-phosphotransferase | D-Tagatose 6-phosphate + ATP -> D-Tagatose 1,6-biphosphate + ADP + H+ | cytosol | 2.7.1.11, 2.7.1.144, 2.7.1.56 | WP_059068063.1 or WP_059067994.1 or WP_059066474.1 or WP_059067185.1 | -
rxn00787_c0: D-tagatose 1,6-bisphosphate D-glyceraldehyde-3-phosphate-lyase (glycerone-phosphate-forming) | D-Tagatose 1,6-biphosphate <-> Glycerone-phosphate + Glyceraldehyde3-phosphate | cytosol | 4.1.2.40 | WP_059068713.1 | -
rxn00214_c0: UDPglucose 4-epimerase | UDP-glucose <-> UDP-galactose | cytosol | 5.1.3.2 | WP_059070236.1 | -
rxn00358_c0: UDP-D-galactopyranose furanomutase | UDP-galactose <-> UDP-D-galacto-1,4-furanose | cytosol | 5.4.99.9 | WP_059070326.1 | -
rxn00701_c0: UDPglucose:alpha-D-galactose-1-phosphate uridylyltransferase | UDP-glucose + D-Galactose 1-phosphate <-> UDP-galactose + Glucose-1-phosphate | cytosol | 2.7.7.12 | WP_059068953.1 | -
rxn00575_c0: sucrose glucohydrolase | Sucrose + H2O -> D-Glucose + D-Fructose | cytosol | 3.2.1.10, 3.2.1.20, 3.2.1.48 | WP_059069995.1 | -
rxn06934_c0: Protein-N(pai)-phosphohistidine:sugar N(pai)-phosphotransferase | Dulcose + Protein N-pros-phosphohistidine <-> Protein histidine + Galactitol 1-phosphate | cytosol | 2.7.1.69 | WP_059066157.1 | -
rxn03504_c0: N-Acetyl-D-galactosamine 6-phosphate amidohydrolase | N-Acetyl-D-galactosamine 6-phosphate + H2O <-> D-Galactosamine 6-phosphate + Acetate | cytosol | 3.5.1.25 | WP_059068708.1 | -
rxn00808_c0: ATP:D-galactose 1-phosphotransferase | ATP + Galactose -> ADP + H+ + D-Galactose 1-phosphate | cytosol | 2.7.1.6 | WP_059070391.1 | -
rxn00355_c0: UTP:alpha-D-galactose-1-phosphate uridylyltransferase | D-Galactose 1-phosphate + UTP -> PPi + UDP-galactose | cytosol | 2.7.7.10 | WP_059068953.1 | -